One subsystem of Path2Models BMID000000141260, a genome-scale metabolic model of Methylocella silvestris (strain BL2 / DSM 15510 / NCIMB 13906): 25 reactions and 13 genes.
The model assigns no subsystems; reactions are grouped by the KEGG pathway of their KEGG reaction, so a group may be only a fragment of its pathway. Arrows are two-way because the pipeline did not curate directions.

1. demethylspheroidene O-methyltransferase, EC 2.1.1.-, 2.1.1.210
   H(+) + S-adenosyl-L-homocysteine + methoxyneurosporene <=> S-adenosyl-L-methionine + 1-hydroxyneurosporene  (intracellular)
   Genes: Msil_2050

2. 1-hydroxy-1,2-dihydrolycopene:acceptor oxidoreductase, EC 1.3.99.27
   demethylspheroidene <=> 1-hydroxyneurosporene  (intracellular)
   Genes: Msil_2048

3. lycopene hydro-lyase (1-hydroxy-1,2-dihydrolycopene-forming), EC 4.2.1.131
   H2O + neurosporene <=> 1-hydroxyneurosporene  (intracellular)
   Genes: Msil_2047

4. S-adenosyl-L-methionine:demethylspheroidene O-methyltransferase, EC 2.1.1.210
   H(+) + S-adenosyl-L-homocysteine + spheroidene <=> S-adenosyl-L-methionine + demethylspheroidene  (intracellular)
   Genes: Msil_2050

5. S-adenosyl-L-methionine:demethylspheroidene O-methyltransferase, EC 2.1.1.-, 2.1.1.210
   H(+) + S-adenosyl-L-homocysteine + spirilloxanthin <=> S-adenosyl-L-methionine + hydroxyspirilloxanthin  (intracellular)
   Genes: Msil_2050

6. 1-hydroxy-1,2-dihydrolycopene:acceptor oxidoreductase, EC 1.3.99.27
   rhodovibrin <=> hydroxyspirilloxanthin  (intracellular)
   Genes: Msil_2048

7. S-adenosyl-L-methionine:demethylspheroidene O-methyltransferase, EC 2.1.1.210
   H(+) + S-adenosyl-L-homocysteine + 3,4,3',4'-Tetrahydrospirilloxanthin <=> S-adenosyl-L-methionine + 3',4'-Dihydrorhodovibrin  (intracellular)
   Genes: Msil_2050

8. lycopene hydro-lyase (1-hydroxy-1,2-dihydrolycopene-forming), EC 4.2.1.131
   H2O + 3,4-Dihydroanhydrorhodovibrin <=> 3',4'-Dihydrorhodovibrin  (intracellular)
   Genes: Msil_2047

9. S-adenosyl-L-methionine:demethylspheroidene O-methyltransferase, EC 2.1.1.210
   H(+) + S-adenosyl-L-homocysteine + 3,4-Dihydroanhydrorhodovibrin <=> rhodopin + S-adenosyl-L-methionine  (intracellular)
   Genes: Msil_2050

10. 1-hydroxy-1,2-dihydrolycopene:acceptor oxidoreductase, EC 1.3.99.27
   AH2 + (3E)-3,4-didehydrorhodopin <=> rhodopin + an oxidized electron acceptor  (intracellular)
   Genes: Msil_2048

11. lycopene hydro-lyase (1-hydroxy-1,2-dihydrolycopene-forming), EC 4.2.1.131
   H2O + lycopene <=> rhodopin  (intracellular)
   Genes: Msil_2047

12. 15-cis-phytoene:acceptor oxidoreductase, EC 1.3.99.-, 1.3.99.28, 1.3.99.29, 1.3.99.30, 1.3.99.31
   15-cis-phytoene + an oxidized electron acceptor <=> all-trans-phytofluene + AH2  (intracellular)
   Genes: Msil_2029 or MetaCyc_GCND_2065_MONOMER or MetaCyc_GCND_2084_MONOMER

13. 15-cis-phytoene:acceptor oxidoreductase, EC 1.3.5.5, 1.3.99.-, 1.3.99.28, 1.3.99.29, 1.3.99.30, 1.3.99.31
   all-trans-zeta-carotene + AH2 <=> all-trans-phytofluene + an oxidized electron acceptor  (intracellular)
   Genes: Msil_2029

14. Neurosporene, hydrogen-donor:oxygen oxidoreductase, EC 1.3.5.6, 1.3.99.26, 1.3.99.30, 1.3.99.31
   2 H2O + lycopene + an oxidized electron acceptor <=> AH2 + dioxygen + neurosporene  (intracellular)
   Genes: Msil_2029

15. zeta-Carotene, hydrogen-donor:oxygen oxidoreductase, EC 1.3.5.6, 1.3.99.26, 1.3.99.28, 1.3.99.30, 1.3.99.31
   2 H2O + an oxidized electron acceptor + neurosporene <=> all-trans-zeta-carotene + AH2 + dioxygen  (intracellular)
   Genes: Msil_2029

16. S-adenosyl-L-methionine:demethylspheroidene O-methyltransferase, EC 2.1.1.-, 2.1.1.210
   H(+) + S-adenosyl-L-homocysteine + anhydrorhodovibrin <=> S-adenosyl-L-methionine + (3E)-3,4-didehydrorhodopin  (intracellular)
   Genes: Msil_2050

17. lycopene hydro-lyase (1-hydroxy-1,2-dihydrolycopene-forming), EC 4.2.1.131
   H2O + anhydrorhodovibrin <=> rhodovibrin  (intracellular)
   Genes: Msil_2047

18. lycopene hydro-lyase (1-hydroxy-1,2-dihydrolycopene-forming), EC 4.2.1.131
   gamma-carotene + H2O <=> 1'-Hydroxy-gamma-carotene  (intracellular)
   Genes: Msil_2047

19. lycopene hydro-lyase (1-hydroxy-1,2-dihydrolycopene-forming), EC 4.2.1.131
   H2O + spheroiden-2-one <=> Hydroxyspheroidenone  (intracellular)
   Genes: Msil_2047

20. lycopene hydro-lyase (1-hydroxy-1,2-dihydrolycopene-forming), EC 4.2.1.131
   H2O + spheroidene <=> Hydroxyspheroidene  (intracellular)
   Genes: Msil_2047

21. lycopene hydro-lyase (1-hydroxy-1,2-dihydrolycopene-forming), EC 4.2.1.131
   H2O + Chlorobactene <=> Hydroxychlorobactene  (intracellular)
   Genes: Msil_2047

22. Geranylgeranyl-diphosphate:geranylgeranyl-diphosphate geranylgeranyltransferase, EC 2.5.1.32, 2.5.1.99
   2 Geranylgeranyl diphosphate <=> diphosphate(3-) + (1R,2R,3R)-prephytoene diphosphate  (intracellular)
   Genes: Msil_2069 or Msil_2858 or Msil_3241

23. prephytoene diphosphate:geranylgeranyl-diphosphate geranylgeranyltransferase, EC 2.5.1.32
   diphosphate(3-) + 15-cis-phytoene <=> (1R,2R,3R)-prephytoene diphosphate  (intracellular)
   Genes: Msil_2069 or Msil_2858 or Msil_3241

24. prephytoene diphosphate:geranylgeranyl-diphosphate geranylgeranyltransferase, EC 2.5.1.32, 2.5.1.99
   diphosphate(3-) + all-trans-phytoene <=> (1R,2R,3R)-prephytoene diphosphate  (intracellular)
   Genes: Msil_2069 or Msil_2858 or Msil_3241 or MetaCyc_GCND_2105_MONOMER or MetaCyc_GCND_2902_MONOMER

25. farnesyl-diphosphate:farnesyl-diphosphate farnesyltransferase, EC 2.5.1.-, 2.5.1.103, 2.5.1.21, 2.5.1.96
   2 Farnesyl diphosphate <=> diphosphate(3-) + presqualene diphosphate  (intracellular)
   Genes: MetaCyc_GCND_2105_MONOMER or MetaCyc_GCND_2902_MONOMER or MetaCyc_GCND_3292_MONOMER or MetaCyc_GCND_3293_MONOMER

Subsystem: Carotenoid biosynthesis